SoFBA (taritkonuntakiet/dphil-fba-models): purine degradation III (anaerobic)
Organism: an organism or community that the file does not name
4 reactions and 1 gene.

1. 1.2.1.2-RXN:NIL
   FORMATE + NAD → CARBON-DIOXIDE + NADH  (compartment p)
   Genes: SOLYC02G086880.2

2. 1.2.1.2-RXN:NIL
   FORMATE + NAD → CARBON-DIOXIDE + NADH  (mitochondrion)
   Genes: SOLYC02G086880.2

3. 1.2.1.2-RXN:NIL
   FORMATE + NAD → NADH + CARBON-DIOXIDE  (compartment p)
   Genes: SOLYC02G086880.2

4. 1.2.1.2-RXN:NIL
   NAD + FORMATE → CARBON-DIOXIDE + NADH  (mitochondrion)
   Genes: SOLYC02G086880.2